Alanine and Aspartate Metabolism in an organism or community that the file does not name
Subsystem of SRR9220281.asm1 (Gibbons-Lab/2021_microbiome_course_data), a genome-scale metabolic model of an organism or community that the file does not name. It holds 8 reactions and 9 genes.
The model file names no subsystems; reactions are grouped by the subsystem or pathway that their identifiers have in BiGG, VMH, KEGG or MetaCyc, so a group may be only a fragment of its pathway.

- L-Alanine <=> D-Alanine in the cytosol. Alanine racemase (EC 5.1.1.1), encoded by k141_13_62 or k141_13_7.
- 2-Oxoglutarate + L-Alanine <=> L-Glutamate + Pyruvate in the cytosol. L-alanine transaminase (EC 2.6.1.2), encoded by k141_1_132 or k141_65_178.
- 2-Oxoglutarate + L-Aspartate <=> L-Glutamate + Oxaloacetate in the cytosol. Aspartate transaminase (EC 2.6.1.1), encoded by k141_1_132 or k141_26_76 or k141_65_178.
- L-Asparagine + H2O => L-Aspartate + Ammonium in the periplasm. L-asparaginase (EC 3.5.1.1, 3.5.1.38, 3.5.5.4), encoded by k141_26_35.
- L-Asparagine + H2O => L-Aspartate + Ammonium in the cytosol. L-asparaginase (EC 3.5.1.1, 3.5.1.38, 3.5.5.4), encoded by k141_13_49 or k141_26_35.
- L-Aspartate + ATP + L-Glutamine + H2O => AMP + L-Asparagine + L-Glutamate + H+ + Diphosphate in the cytosol. Asparagine synthase (glutamine-hydrolysing) (EC 6.3.5.4), encoded by k141_13_49.
- L-Aspartate + ATP + Ammonium => AMP + L-Asparagine + H+ + Diphosphate in the cytosol. Asparagine synthetase (EC 6.3.1.1, 6.3.5.4), encoded by k141_15_75.
- L-Aspartate + H2O + O2 => Hydrogen peroxide + Ammonium + Oxaloacetate in the cytosol. L-aspartate oxidase (EC 1.4.3.16, 1.4.3.2), encoded by k141_17_12.

Genes: k141_13_62, k141_13_7, k141_1_132, k141_65_178, k141_13_49, k141_26_35, k141_15_75, k141_17_12, k141_26_76